Geraniol degradation in Roseobacter litoralis (strain ATCC 49566 / DSM 6996 / JCM 21268 / NBRC 15278 / OCh 149)
Subsystem of Path2Models BMID000000141120, a genome-scale metabolic model of Roseobacter litoralis (strain ATCC 49566 / DSM 6996 / JCM 21268 / NBRC 15278 / OCh 149). It holds 3 reactions and 2 genes.
The model assigns no subsystems; reactions are grouped by the KEGG pathway of their KEGG reaction, so a group may be only a fragment of its pathway. Arrows are two-way because the pipeline did not curate directions.

1. 3-hydroxy-5-methylhex-4-enoyl-CoA:NAD+ oxidoreductase (MNXR17833_i), EC 1.1.1.35
   H(+) + NADH(2-) + 5-methyl-3-oxo-4-hexenoyl-CoA <=> 3-hydroxy-5-methylhex-4-enoyl-CoA + NAD(+)  (intracellular)
   Genes: RLO149_c004640

2. 3-hydroxy-5-methylhex-4-enoyl-CoA hydro-lyase (MNXR17832_i), EC 4.2.1.-, 4.2.1.17
   H2O + (2E)-5-methylhexa-2,4-dienoyl-CoA <=> 3-hydroxy-5-methylhex-4-enoyl-CoA  (intracellular)
   Genes: RLO149_c004640

3. 3-hydroxy-3-(4-methylpent-3-en-1-yl)glutaryl-CoA acetate-lyase (7-methyl-3-oxooct-6-enoyl-CoA-forming) (MNXR56735_i), EC 4.1.3.26, 4.1.3.4
   4 H(+) + acetate + 7-methyl-3-oxooct-6-enoyl-CoA OK <=> 4 H(+) + 3-hydroxy-3-(4-methylpent-3-en-1-yl)glutaryl-CoA(5-)  (intracellular)
   Genes: RLO149_c025120

Genes: RLO149_c004640, RLO149_c025120